AGORA2 Helicobacter pylori Hp P 23: Glutamate metabolism
Organism: Helicobacter pylori Hp P 23
7 reactions and 11 genes.
Reactions are grouped by the subsystem they have in other AGORA2 strains.

- D-Glutamate <=> L-glutamate in the cytoplasm. glutamate racemase (EC 5.1.1.3), encoded by AYS43_RS04315 or WP_000690341.1 or WP_000232403.1 or AYS43_RS04395. MetaNetX MNXR31606.
- ATP + L-glutamate + H+ <=> ADP + L-Glutamyl 1-phosphate in the cytoplasm. ATP:L-glutamate 1-phosphotransferase, encoded by AYS43_RS07495 or WP_000880053.1.
- ATP + L-glutamate + Ammonium => ADP + L-glutamine + H+ + phosphate in the cytoplasm. Glutamine Synthetase (EC 6.3.1.2), encoded by AYS43_RS04275. Rhea 16172; KEGG R00253; MetaNetX MNXR100024.
- L-glutamate + H+ => 4-Aminobutanoate + CO2 in the cytoplasm. Glutamate Decarboxylase (EC 4.1.1.15), encoded by WP_001158613.1 or AYS43_RS02145. Rhea 17788; KEGG R00261; MetaNetX MNXR95942.
- L-glutamate + H2O + NADP+ <=> 2-Oxoglutarate + H+ + NADPH + Ammonium in the cytoplasm. glutamate dehydrogenase (NADP) (EC 1.4.1.4), encoded by AYS43_RS01925. MetaNetX MNXR82980.
- 1-Pyrroline-5-carboxylate + 2 H2O + NAD+ => L-glutamate + H+ + NADH in the cytoplasm. 1-pyrroline-5-carboxylate dehydrogenase (EC 1.5.1.12), encoded by AYS43_RS00905. MetaNetX MNXR69619.
- L-Glutamate 5-semialdehyde + H2O + NAD+ => L-glutamate + 2 H+ + NADH in the cytoplasm. 1-pyrroline-5-carboxylate dehydrogenase (EC 1.5.1.12), encoded by AYS43_RS00905. MetaNetX MNXR32297.